Galactose metabolism in Gardnerella vaginalis
Subsystem of 2702.423 (emmamglass/bacterialvaginosis_interactions), a genome-scale metabolic model of Gardnerella vaginalis. It holds 7 reactions and 17 genes.
The model file names no subsystems; reactions are grouped by the subsystem or pathway that their identifiers have in BiGG, VMH, KEGG or MetaCyc, so a group may be only a fragment of its pathway.
The model names genes by KEGG entries, such as lrs:PX52LOC_03356. These are probably homologs, not this organism's own genes.

reaction | equation | compartment | EC | gene rule | PMID
Lactose galactohydrolase | beta-Lactose + H2O <-> beta D-Galactose + ALPHA-D-GLUCOSE | cytosol | 3.2.1.108 | lrs:PX52LOC_03356 or gvg:HMPREF0421_21246 or gvg:HMPREF0421_21247 or alus:STSP2_02529 or gvg:HMPREF0421_20100 | -
Sucrose Alpha-Glucohydrolase | Sucrose + H2O <-> D-Fructose + ALPHA-D-GLUCOSE | cytosol | 3.2.1.10, 3.2.1.20, 3.2.1.26 | bfr:BF1397 or ane:AN27039_2097 or gvg:HMPREF0421_20204 or aft:BBF96_01660 | -
ATP:D-galactose 1-phosphotransferase | ATP + Galactose <-> D-Galactose 1-phosphate + ADP + H+ | cytosol | 2.7.1.6 | gvg:HMPREF0421_21182 | -
UDPglucose:alpha-D-galactose-1-phosphate uridylyltransferase | UDP-glucose + D-Galactose 1-phosphate <-> UDP-galactose + Glucose-1-phosphate | cytosol | 2.7.7.12 | gvg:HMPREF0421_21183 or gvg:HMPREF0421_21097 | -
4-epimerase | UDP-glucose <-> UDP-galactose | cytosol | 5.1.3.2 | gvg:HMPREF0421_21174 or con:TQ29_09885 | -
UDP-D-galactopyranose furanomutase | UDP-galactose <-> UDP-D-galacto-1,4-furanose | cytosol | 5.4.99.9 | lacy:A4V08_23345 or gvg:HMPREF0421_20414 | -
Protein-N(pai)-phosphohistidine:sugar N(pai)-phosphotransferase | Protein N-pros-phosphohistidine + beta-Lactose <-> Lactose-6-phosphate + Protein histidine | cytosol | 2.7.1.69 | erm:EYR00_14535 | -

Genes: lrs:PX52LOC_03356, gvg:HMPREF0421_21246, gvg:HMPREF0421_21247, alus:STSP2_02529, gvg:HMPREF0421_20100, bfr:BF1397, ane:AN27039_2097, gvg:HMPREF0421_20204, aft:BBF96_01660, gvg:HMPREF0421_21182, gvg:HMPREF0421_21183, gvg:HMPREF0421_21097, gvg:HMPREF0421_21174, con:TQ29_09885, lacy:A4V08_23345, gvg:HMPREF0421_20414, erm:EYR00_14535